Pathway: Citrate cycle (TCA cycle) - Bifidobacterium breve UCC2003
KEGG pathway bbru00020
Organism: Bifidobacterium breve UCC2003 (Prokaryotes > Bacteria > Actinomycetota > Bifidobacterium)
Projected from a reference pathway through KEGG orthologs, so not all of it need apply to this organism.
Class: Metabolism > Carbohydrate metabolism

The citrate cycle (TCA cycle, Krebs cycle) is an important aerobic pathway for the final steps of the oxidation of carbohydrates and fatty acids. The cycle starts with acetyl-CoA, the activated form of acetate, derived from glycolysis and pyruvate oxidation for carbohydrates and from beta oxidation of fatty acids. The two-carbon acetyl group in acetyl-CoA is transferred to the four-carbon compound of oxaloacetate to form the six-carbon compound of citrate. In a series of reactions two carbons in citrate are oxidized to CO2 and the reaction pathway supplies NADH for use in the oxidative phosphorylation and other metabolic processes. The pathway also supplies important precursor metabolites including 2-oxoglutarate. At the end of the cycle the remaining four-carbon part is transformed back to oxaloacetate. According to the genome sequence data, many organisms seem to lack genes for the full cycle, but contain genes for specific segments.

Citrate cycle, first carbon oxidation, oxaloacetate => 2-oxoglutarate (module M00010, complete in this genome):
1. Oxaloacetate + Acetyl-CoA <=> Citrate. Citrate + CoA <=> Acetyl-CoA + H2O + Oxaloacetate (R00351, EC 2.3.3.1). Catalysed by citrate synthase: gltA (Bbr_1462).
2. Citrate <=> Isocitrate. Citrate <=> cis-Aconitate + H2O (R01325, EC 4.2.1.3). Catalysed by aconitate hydratase: acn (Bbr_1195). Then: Isocitrate <=> cis-Aconitate + H2O (R01900, EC 4.2.1.3). Catalysed by aconitate hydratase: acn. Alternatively: Citrate <=> Isocitrate (R01324, EC 4.2.1.3). Catalysed by aconitate hydratase: acn.
3. Isocitrate => 2-Oxoglutarate. Isocitrate + NADP+ <=> Oxalosuccinate + NADPH + H+ (R01899, EC 1.1.1.42). Catalysed by isocitrate dehydrogenase: icdA (Bbr_1110). Then: Oxalosuccinate <=> 2-Oxoglutarate + CO2 (R00268, EC 1.1.1.42). Catalysed by isocitrate dehydrogenase: icdA. Alternatively: Isocitrate + NADP+ <=> 2-Oxoglutarate + CO2 + NADPH + H+ (R00267, EC 1.1.1.42). Catalysed by isocitrate dehydrogenase: icdA.

Citrate cycle (TCA cycle, Krebs cycle) (module M00009, partly present):
1. Acetyl-CoA + Oxaloacetate <=> Citrate. Reaction R00351 (gltA), as in step 1 of module M00010.
2. Citrate <=> Isocitrate. Reaction R01325 (acn), as in step 2 of module M00010. Then: Reaction R01900 (acn), as in step 2 of module M00010. Alternatively: Reaction R01324 (acn), as in step 2 of module M00010.
3. Isocitrate => 2-Oxoglutarate. Reaction R01899 (icdA), as in step 3 of module M00010. Then: Reaction R00268 (icdA), as in step 3 of module M00010. Alternatively: Reaction R00267 (icdA), as in step 3 of module M00010.
4. 2-Oxoglutarate + Enzyme N6-(lipoyl)lysine => [Dihydrolipoyllysine-residue succinyltransferase] S-succinyldihydrolipoyllysine. Reaction R00621 then R03316 or R01700. No gene is listed for this step.
5. [Dihydrolipoyllysine-residue succinyltransferase] S-succinyldihydrolipoyllysine <=> Succinyl-CoA + Enzyme N6-(dihydrolipoyl)lysine. Reaction R02570. No gene is listed for this step.
6. Enzyme N6-(dihydrolipoyl)lysine <=> Enzyme N6-(lipoyl)lysine. Enzyme N6-(dihydrolipoyl)lysine + NAD+ <=> Enzyme N6-(lipoyl)lysine + NADH + H+ (R07618, EC 1.8.1.4). Catalysed by dihydrolipoyl dehydrogenase: pdhD (Bbr_0672).
7. Succinyl-CoA <=> Succinate. ATP + Succinate + CoA <=> ADP + Orthophosphate + Succinyl-CoA (R00405, EC 6.2.1.5). Catalysed by succinyl-CoA synthetase alpha subunit: sucD (Bbr_1018); succinyl-CoA synthetase beta subunit: sucC (Bbr_1017).
8. Succinate <=> Fumarate. Quinone + Succinate <=> Hydroquinone + Fumarate (R02164, EC 1.3.5.1). Catalysed by succinate dehydrogenase flavoprotein subunit: sdhA (Bbr_0802); succinate dehydrogenase iron-sulfur subunit: sdhB (Bbr_0801).
9. Fumarate <=> (S)-Malate. Reaction R01082. No gene is listed for this step.
10. (S)-Malate => Oxaloacetate. Reaction R00342 or R00361. No gene is listed for this step.

Modules complete in this genome:
Citrate cycle, first carbon oxidation, oxaloacetate => 2-oxoglutarate (M00010)
